One subsystem of Lactobacillus rhamnosus DSM 14870 (Tjmoutinho/Lactobacillus), a genome-scale metabolic model of Lacticaseibacillus rhamnosus: 7 reactions and 5 genes.
The model file names no subsystems; reactions are grouped by the subsystem or pathway that their identifiers have in BiGG, VMH, KEGG or MetaCyc, so a group may be only a fragment of its pathway.

reaction | equation | compartment | EC | gene rule | PMID
UDP-N-acetylmuramoyl-L-alanyl-D-glutamate:L-lysine gamma-ligase (ADP-forming) | ATP + L-Lysine + UDP-N-acetylmuramoyl-L-alanyl-D-glutamate <-> ADP + Phosphate + H+ + UDP-N-acetylmuramoyl-L-alanyl-D-glutamyl-L-lysine | cytosol | 6.3.2.7 | 1380361_._3_._peg_._2478 | -
Undecaprenyl-diphosphate phosphohydrolase | H2O + Bactoprenyl diphosphate -> Phosphate + 2 H+ + Undecaprenylphosphate | cytosol | 3.6.1.27 | 1380361_._3_._peg_._2607 | -
UDPMurAc(oyl-L-Ala-D-gamma-Glu-L-Lys-D-Ala-D-Ala):undecaprenyl-phosphate phospho-N-acetylmuramoyl-pentapeptide-transferase | Undecaprenylphosphate + UDPMurAc(oyl-L-Ala-D-gamma-Glu-L-Lys-D-Ala-D-Ala) <-> UMP + MurAc(oyl-L-Ala-D-gamma-Glu-L-Lys-D-Ala-D-Ala)-diphospho- undecaprenol | cytosol | 2.7.8.13 | 1380361_._3_._peg_._8 | -
UDP-N-acetylmuramoyl-L-alanyl-gamma-D-glutamyl-meso-2,6-diaminopimeloyl-D-alanyl-D-alanine:undecaprenyl-phosphate phospho-N-acetylmuramoyl-pentapeptide-transferase | Undecaprenylphosphate + UDP-N-acetylmuramoyl-L-alanyl-D-glutamyl-6-carboxy-L-lysyl-D-alanyl- D-alanine <-> UMP + Undecaprenyl-diphospho-N-acetylmuramoyl-L-alanyl-D-glutamyl-meso-2-6-diaminopimeloyl-D-alanyl-D-alanine | cytosol | 2.7.8.13 | 1380361_._3_._peg_._8 | -
UDP-N-acetyl-D-glucosamine:undecaprenyl-diphospho-N-acetylmuramoyl-L-alanyl-gamma-D-glutamyl-meso-2,6-diaminopimeloyl-D-alanyl-D-alanine 4-beta-N-acetylglucosaminlytransferase | UDP-N-acetylglucosamine + Undecaprenyl-diphospho-N-acetylmuramoyl-L-alanyl-D-glutamyl-meso-2-6-diaminopimeloyl-D-alanyl-D-alanine <-> UDP + Undecaprenyl-diphospho-N-acetylmuramoyl--N-acetylglucosamine-L-ala-D-glu-meso-2-6-diaminopimeloyl-D-ala-D-ala | cytosol | 2.4.1.227 | 1380361_._3_._peg_._10 | -
UDP-N-acetyl-D-glucosamine:N-acetyl-alpha-D-muramyl(oyl-L-Ala-gamma-D-Glu-L-Lys-D-Ala-D-Ala)-diphosphoundecaprenol 4-beta-N-acetylglucosaminlytransferase | UDP-N-acetylglucosamine + MurAc(oyl-L-Ala-D-gamma-Glu-L-Lys-D-Ala-D-Ala)-diphospho- undecaprenol <-> UDP + Undecaprenyl-diphospho-N-acetylmuramoyl-(N-acetylglucosamine)-L-alanyl-gamma-D-glutamyl-L-lysyl-D-alanyl-D-alanine | cytosol | 2.4.1.227 | 1380361_._3_._peg_._10 | -
Undecaprenyl-diphospho-N-acetylmuramoyl-(N-acetylglucosamine)-L-alanyl-gamma-D-glutamyl-L-lysyl-D-alanyl-D-alanine:ammonia ligase (ADP-forming) | ATP + NH3 + Undecaprenyl-diphospho-N-acetylmuramoyl-(N-acetylglucosamine)-L-alanyl-gamma-D-glutamyl-L-lysyl-D-alanyl-D-alanine -> ADP + Phosphate + H+ + Undecaprenyl-diphospho-N-acetylmuramoyl-(N-acetylglucosamine)-L-alanyl-D-isoglutaminyl-L-lysyl-D-alanyl-D-alanine | cytosol | 6.3.5.- | 1380361_._3_._peg_._425 | -

Subsystem: Peptidoglycan biosynthesis